One subsystem of Gut microbiome atlas model msp_0052, a genome-scale metabolic model of Blautia sp. CAG:257 (metagenomic species pangenome msp_0052): 11 reactions.
The model file names no subsystems; reactions are grouped by the subsystem or pathway that their identifiers have in BiGG, VMH, KEGG or MetaCyc, so a group may be only a fragment of its pathway.

- NH3 + Doxifluridine → H2O + H+ + 5'-Deoxy-5-fluorocytidine in the cytosol. 5'-deoxy-5-fluorocytidine aminohydrolase (EC 3.5.4.5), no gene assigned.
- H2O + 5-Fluorodihydrouracil → H+ + 2-Fluoro-3-ureidopropionic acid in the cytosol. 5,6-dihydro-5-fluorouracil amidohydrolase (EC 3.5.2.2), no gene assigned.
- Ribose 1-phosphate + 5-FU ⇌ Phosphate + H+ + 5-Fluorouridine in the cytosol. 5-fluorouridine:phosphate alpha-D-ribosyltransferase (EC 2.4.2.3), no gene assigned.
- ATP + 5-Fluorouridine ⇌ ADP + 5-Fluorouridine monophosphate in the cytosol. ATP:5-fluorouridine 5'-phosphotransferase (EC 2.7.1.48), no gene assigned.
- PRPP + 5-FU → PPi + 5-Fluorouridine monophosphate in the cytosol. 5-fluorouridine monophosphate:diphosphate (EC 2.4.2.10), no gene assigned.
- PRPP + Mercaptopurine ⇌ PPi + 6-Thioinosine 5'-monophosphate in the cytosol. 6-thioinosine 5'-monophosphate:diphosphate (EC 2.4.2.8), no gene assigned.
- H2O + NAD + 6-Thioinosine 5'-monophosphate ⇌ NADH + H+ + 6-Thioxanthine 5'-monophosphate in the cytosol. 6-thioinosine 5'-monophosphate:NAD+ oxidoreductase (EC 1.1.1.205), no gene assigned.
- PRPP + 6-Methylmercaptopurine → PPi + 6-Methylthioinosine-5'-monophosphate in the cytosol. 6-methylthiopurine 5'-monophosphate ribonucleotide:diphosphate (EC 2.4.2.8), no gene assigned.
- PRPP + Thioguanine ⇌ PPi + 6-Thioguanosine monophosphate in the cytosol. 6-thioguanosine monophosphate:diphosphate (EC 2.4.2.8), no gene assigned.
- PPi + AMP + L-Glutamate + H+ + 6-Thioguanosine monophosphate → H2O + ATP + L-Glutamine + 6-Thioxanthine 5'-monophosphate in the cytosol. 6-thioxanthine 5'-monophosphate:L-glutamine amido-ligase (EC 6.3.5.2), no gene assigned.
- H2O + SN-38G → Glucuronate + SN-38 in the cytosol. SN38 glucuronide glucuronosohydrolase (EC 3.2.1.31), no gene assigned.

Subsystem: Drug metabolism - other enzymes